Lactobacillus plantarum strain SRCM102022 (Tjmoutinho/Lactobacillus): Arginine and proline metabolism
Organism: Lactiplantibacillus plantarum
21 reactions and 19 genes.
The model file names no subsystems; reactions are grouped by the subsystem or pathway that their identifiers have in BiGG, VMH, KEGG or MetaCyc, so a group may be only a fragment of its pathway.

1. Creatinine iminohydrolase (rxn02090_c), EC 3.5.4.1, 3.5.4.21
   H2O + H+ + Creatinine <=> NH3 + N-Methylhydantoin  (cytosol)
   Genes: 1590_._481_._peg_._1229

2. 1-Pyrroline-4-hydroxy-2-carboxylate aminohydrolase (decyclizing) (rxn01635_c), EC 3.5.4.22
   NH3 + 2,5-Dioxopentanoate => H2O + H+ + 1-Pyrroline-4-hydroxy-2-carboxylate  (cytosol)
   Genes: 1590_._481_._peg_._1227

3. gamma-glutamyl-gamma aminobutyric acid dehydrogenase (rxn05127_c), EC 1.2.1.-
   H2O + NADP + gamma-glutamyl-gamma-butyraldehyde => NADPH + 2 H+ + gamma-Glutamyl-GABA  (cytosol)
   Genes: 1590_._481_._peg_._2228

4. N2-Acetyl-L-ornithine:2-oxoglutarate aminotransferase (rxn01637_c), EC 2.6.1.11
   2-Oxoglutarate + N-Acetylornithine <=> L-Glutamate + 2-Acetamido-5-oxopentanoate  (cytosol)
   Genes: 1590_._481_._peg_._451

5. ATP:L-glutamate 5-phosphotransferase (rxn00179_c), EC 2.7.2.11
   ATP + L-Glutamate <=> ADP + L-Glutamyl 5-phosphate  (cytosol)
   Genes: 1590_._481_._peg_._14

6. L-glutamate-5-semialdehyde:NADP+ 5-oxidoreductase (phosphorylating) (rxn02373_c), EC 1.2.1.41
   NADPH + H+ + L-Glutamyl 5-phosphate => NADP + Phosphate + L-Glutamate5-semialdehyde  (cytosol)
   Genes: 1590_._481_._peg_._15

7. L-glutamate 5-semialdehyde dehydratase (spontaneous) (rxn02374_c)
   L-Glutamate5-semialdehyde => H2O + H+ + 1-Pyrroline-5-carboxylate  (cytosol)

8. L-Proline:NADP+ 5-oxidoreductase (rxn00931_c), EC 1.5.1.2
   NADP + L-Proline <=> NADPH + 2 H+ + 1-Pyrroline-5-carboxylate  (cytosol)
   Genes: 1590_._481_._peg_._479

9. L-Proline:NAD+ 5-oxidoreductase (rxn00929_c), EC 1.5.1.2
   NAD + L-Proline <=> NADH + 2 H+ + 1-Pyrroline-5-carboxylate  (cytosol)
   Genes: 1590_._481_._peg_._479

10. Acetyl-CoA:L-glutamate N-acetyltransferase (rxn00192_c), EC 2.3.1.1
   Acetyl-CoA + L-Glutamate => CoA + H+ + N-Acetyl-L-glutamate  (cytosol)
   Genes: 1590_._481_._peg_._449

11. N2-Acetyl-L-ornithine:L-glutamate N-acetyltransferase (rxn01636_c), EC 2.3.1.35
   L-Glutamate + N-Acetylornithine <=> Ornithine + N-Acetyl-L-glutamate  (cytosol)
   Genes: 1590_._481_._peg_._449

12. L-ornithine carboxy-lyase (putrescine-forming) (rxn00470_c), EC 4.1.1.17
   Ornithine + H+ => CO2 + Putrescine  (cytosol)
   Genes: 1590_._481_._peg_._1452 or 1590_._481_._peg_._1453

13. L-Arginine:4-aminobutanoate amidinotransferase (rxn01461_c), EC 2.1.4.1
   L-Arginine + GABA <=> Ornithine + 4-Guanidinobutanoate  (cytosol)
   Genes: 1590_._481_._peg_._3015 or 1590_._481_._peg_._3087

14. Carbamoyl-phosphate:L-ornithine carbamoyltransferase (rxn01019_c), EC 2.1.3.3
   Ornithine + Carbamoylphosphate => Phosphate + H+ + Citrulline  (cytosol)
   Genes: 1590_._481_._peg_._452

15. ATP:N-acetyl-L-glutamate 5-phosphotransferase (rxn01917_c), EC 2.7.2.8
   ATP + N-Acetyl-L-glutamate <=> ADP + n-acetylglutamyl-phosphate  (cytosol)
   Genes: 1590_._481_._peg_._450 or 1590_._481_._peg_._450

16. N-acetyl-L-glutamate-5-semialdehyde:NADP+ 5-oxidoreductase (phosphrylating) (rxn02465_c), EC 1.2.1.38
   NADPH + H+ + n-acetylglutamyl-phosphate => NADP + Phosphate + 2-Acetamido-5-oxopentanoate  (cytosol)
   Genes: 1590_._481_._peg_._448

17. 4-Guanidinobutanamide amidohydrolase (rxn02275_c), EC 3.5.1.4
   H2O + 4-Guanidinobutanamide => NH3 + 4-Guanidinobutanoate  (cytosol)
   Genes: 1590_._481_._peg_._374

18. carbamoyl-phosphate:N2-acetyl-L-ornithine carbamoyltransferase (rxn05012_c), EC 2.1.3.9
   Carbamoylphosphate + N-Acetylornithine => Phosphate + H+ + N-Acetyl-L-citrulline  (cytosol)
   Genes: 1590_._481_._peg_._3014 or 1590_._481_._peg_._927

19. 4-Aminobutyraldehyde:NAD+ oxidoreductase (rxn01459_c), EC 1.2.1.3
   H2O + NADP + 4-Aminobutanal => NADPH + 2 H+ + GABA  (cytosol)
   Genes: 1590_._481_._peg_._53

20. 4-aminobutanal:NAD+ 1-oxidoreductase (rxn01851_c), EC 1.2.1.-, 1.2.1.19, 1.2.1.3
   H2O + NAD + 4-Aminobutanal => NADH + 2 H+ + GABA  (cytosol)
   Genes: 1590_._481_._peg_._53 or 1590_._481_._peg_._2228

21. rxn05126 (rxn05126_c), EC 1.2.1.-
   H2O + NAD + gamma-glutamyl-gamma-butyraldehyde => NADH + 2 H+ + gamma-Glutamyl-GABA  (cytosol)
   Genes: 1590_._481_._peg_._2228